A KEGG organism pathway
Organism: Flavobacterium covae (Prokaryotes > Bacteria > Bacteroidota > Flavobacterium) (part 5 of 5)
Derived from the reference map by orthology, which does not show that the pathway is active here.

Further reactions:
Heme <=> Heme O. Heme + H2O + trans,trans-Farnesyl diphosphate <=> Heme O + Diphosphate (R07411, EC 2.5.1.141). Catalysed by heme o synthase: AWN65_12340.
Heme O <=> Heme A. Heme O + H2O + 2 Acceptor <=> Heme A + 2 Reduced acceptor (R07412, EC 1.17.99.9). Catalysed by heme a synthase: AWN65_06395.
Hydroxyproline <=> L-1-Pyrroline-3-hydroxy-5-carboxylate. Hydroxyproline + NAD+ <=> L-1-Pyrroline-3-hydroxy-5-carboxylate + NADH + H+ (R03291, EC 1.5.1.2). Catalysed by pyrroline-5-carboxylate reductase: AWN65_06465.
Hydroxyproline <=> L-1-Pyrroline-3-hydroxy-5-carboxylate. Hydroxyproline + NADP+ <=> L-1-Pyrroline-3-hydroxy-5-carboxylate + NADPH + H+ (R03293, EC 1.5.1.2). Catalysed by pyrroline-5-carboxylate reductase: AWN65_06465.
alpha-D-Ribose 1-phosphate <=> D-Ribose 5-phosphate (R01057, EC 5.4.2.2). Catalysed by phosphoglucomutase: AWN65_08840.
UMP <=> UTP. UTP + H2O <=> UMP + Diphosphate (R00662, EC 3.6.1.-). Catalysed by nucleoside triphosphate pyrophosphatase: AWN65_02690.
UMP <=> Uridine. UMP + H2O <=> Uridine + Orthophosphate (R00963, EC 3.1.3.5). Catalysed by 5'-nucleotidase: AWN65_03425; 5'/3'-nucleotidase: AWN65_11940.
UMP <=> Uracil. UMP + Diphosphate <=> Uracil + 5-Phospho-alpha-D-ribose 1-diphosphate (R00966, EC 2.4.2.9). Catalysed by uracil phosphoribosyltransferase: AWN65_00375; pyrimidine operon attenuation protein / uracil phosphoribosyltransferase: AWN65_07340, AWN65_10165.
UMP <=> Uridine. UTP + Uridine <=> UDP + UMP (R00967). Catalysed by uridine kinase: AWN65_02625.
UMP <=> Uridine. GTP + Uridine <=> GDP + UMP (R00968, EC 2.7.1.48). Catalysed by uridine kinase: AWN65_02625.
UMP <=> Uridine. ITP + Uridine <=> IDP + UMP (R00970). Catalysed by uridine kinase: AWN65_02625.
UMP <=> Uridine. dGTP + Uridine <=> dGDP + UMP (R01880). Catalysed by uridine kinase: AWN65_02625.
UMP <=> Uridine. dTTP + Uridine <=> dTDP + UMP (R02097). Catalysed by uridine kinase: AWN65_02625.
UMP <=> Uridine. dCTP + Uridine <=> dCDP + UMP (R02327). Catalysed by uridine kinase: AWN65_02625.
UMP <=> Uridine. dUTP + Uridine <=> dUDP + UMP (R02332). Catalysed by uridine kinase: AWN65_02625.
Thiamin diphosphate <=> Thiamin monophosphate. Thiamin diphosphate + H2O <=> Thiamin monophosphate + Orthophosphate (R00615, EC 3.6.1.-). Catalysed by ribosome biogenesis GTPase / thiamine phosphate phosphatase: AWN65_02200.
Thiamin diphosphate <=> Thiamin triphosphate. Thiamin diphosphate + ADP <=> Thiamin triphosphate + AMP (R11319, EC 2.7.4.3). Catalysed by adenylate kinase: AWN65_11025.
1-Phosphatidyl-D-myo-inositol <=> Inositol 1-phosphate. 1-Phosphatidyl-D-myo-inositol + H2O <=> Inositol 1-phosphate + 1,2-Diacyl-sn-glycerol (R03332, EC 4.6.1.13). Catalysed by 1-phosphatidylinositol phosphodiesterase: AWN65_13235.
2-Polyprenyl-6-methoxy-1,4-benzoquinone <=> 2-Polyprenyl-3-methyl-6-methoxy-1,4-benzoquinone. 2-Polyprenyl-6-methoxy-1,4-benzoquinone + S-Adenosyl-L-methionine <=> 2-Polyprenyl-3-methyl-6-methoxy-1,4-benzoquinone + S-Adenosyl-L-homocysteine (R08774). Catalysed by demethylmenaquinone methyltransferase / 2-methoxy-6-polyprenyl-1,4-benzoquinol methylase: AWN65_11800.
meso-2,6-Diaminoheptanedioate <=> UDP-N-acetylmuramoyl-L-alanyl-gamma-D-glutamyl-meso-2,6-diaminopimelate. ATP + UDP-N-acetylmuramoyl-L-alanyl-D-glutamate + meso-2,6-Diaminoheptanedioate <=> ADP + Orthophosphate + UDP-N-acetylmuramoyl-L-alanyl-gamma-D-glutamyl-meso-2,6-diaminopimelate (R02788, EC 6.3.2.13). Catalysed by UDP-N-acetylmuramoyl-L-alanyl-D-glutamate--2,6-diaminopimelate ligase: AWN65_11450.
UDP-N-acetylmuramoyl-L-alanyl-gamma-D-glutamyl-meso-2,6-diaminopimelate <=> UDP-N-acetylmuramoyl-L-alanyl-D-glutamyl-6-carboxy-L-lysyl-D-alanyl-D-alanine. ATP + UDP-N-acetylmuramoyl-L-alanyl-gamma-D-glutamyl-meso-2,6-diaminopimelate + D-Alanyl-D-alanine <=> ADP + Orthophosphate + UDP-N-acetylmuramoyl-L-alanyl-D-glutamyl-6-carboxy-L-lysyl-D-alanyl-D-alanine (R04617, EC 6.3.2.10). Catalysed by Alr-MurF fusion protein: AWN65_06215; UDP-N-acetylmuramoyl-tripeptide--D-alanyl-D-alanine ligase: AWN65_09880.
UDP-N-acetylmuramoyl-L-alanyl-D-glutamyl-6-carboxy-L-lysyl-D-alanyl-D-alanine <=> Undecaprenyl-diphospho-N-acetylmuramoyl-L-alanyl-D-glutamyl-meso-2,6-diaminopimeloyl-D-alanyl-D-alanine. UDP-N-acetylmuramoyl-L-alanyl-D-glutamyl-6-carboxy-L-lysyl-D-alanyl-D-alanine + di-trans,poly-cis-Undecaprenyl phosphate <=> UMP + Undecaprenyl-diphospho-N-acetylmuramoyl-L-alanyl-D-glutamyl-meso-2,6-diaminopimeloyl-D-alanyl-D-alanine (R05630, EC 2.7.8.13). Catalysed by phospho-N-acetylmuramoyl-pentapeptide-transferase: AWN65_11445.
Undecaprenyl-diphospho-N-acetylmuramoyl-L-alanyl-D-glutamyl-meso-2,6-diaminopimeloyl-D-alanyl-D-alanine <=> Undecaprenyl-diphospho-N-acetylmuramoyl-(N-acetylglucosamine)-L-alanyl-D-glutamyl-meso-2,6-diaminopimeloyl-D-alanyl-D-alanine. Undecaprenyl-diphospho-N-acetylmuramoyl-L-alanyl-D-glutamyl-meso-2,6-diaminopimeloyl-D-alanyl-D-alanine + UDP-N-acetyl-alpha-D-glucosamine <=> Undecaprenyl-diphospho-N-acetylmuramoyl-(N-acetylglucosamine)-L-alanyl-D-glutamyl-meso-2,6-diaminopimeloyl-D-alanyl-D-alanine + UDP (R05032, EC 2.4.1.227). Catalysed by UDP-N-acetylglucosamine--N-acetylmuramyl-(pentapeptide) pyrophosphoryl-undecaprenol N-acetylglucosamine transferase: AWN65_11430.
D-Glucuronolactone <=> D-Glucarate. D-Glucuronolactone + NAD+ + 2 H2O <=> D-Glucarate + NADH + H+ (R02957, EC 1.2.1.3). Catalysed by aldehyde dehydrogenase (NAD+): AWN65_06195.
O-Succinyl-L-homoserine <=> 2-Oxobutanoate. O-Succinyl-L-homoserine + H2O <=> 2-Oxobutanoate + Succinate + Ammonia (R00999, EC 2.5.1.48). Catalysed by cystathionine gamma-synthase: AWN65_11650.
O-Succinyl-L-homoserine <=> L-Homocysteine. O-Succinyl-L-homoserine + Hydrogen sulfide <=> L-Homocysteine + Succinate (R01288, EC 2.5.1.48). Catalysed by cystathionine gamma-synthase: AWN65_11650.
Indole-3-acetaldehyde <=> Indole-3-acetate. Indole-3-acetaldehyde + NAD+ + H2O <=> Indole-3-acetate + NADH + H+ (R02678, EC 1.2.1.3). Catalysed by aldehyde dehydrogenase (NAD+): AWN65_06195.
L-Formylkynurenine <=> Formylanthranilate. L-Formylkynurenine + H2O <=> Formylanthranilate + L-Alanine (R03936, EC 3.7.1.3). Catalysed by kynureninase: AWN65_02325.
Anthranilate <=> L-Kynurenine. L-Kynurenine + H2O <=> Anthranilate + L-Alanine (R00987, EC 3.7.1.3). Catalysed by kynureninase: AWN65_02325.
3-Hydroxyanthranilate <=> Cinnavalininate. 2 3-Hydroxyanthranilate + 4 Oxygen <=> Cinnavalininate + 2 Superoxide + 2 Hydrogen peroxide + 2 H+ (R02670, EC 1.11.1.21, 1.11.1.6). Catalysed by catalase: AWN65_03965, AWN65_03970; catalase-peroxidase: AWN65_04380.
Nicotinate D-ribonucleotide <=> Nicotinate D-ribonucleoside. Nicotinate D-ribonucleotide + H2O <=> Nicotinate D-ribonucleoside + Orthophosphate (R03346, EC 3.1.3.5). Catalysed by 5'-nucleotidase: AWN65_03425; 5'/3'-nucleotidase: AWN65_11940.
Nicotinate D-ribonucleoside <=> Nicotinate. Nicotinate D-ribonucleoside + Orthophosphate <=> Nicotinate + alpha-D-Ribose 1-phosphate + H+ (R02295, EC 2.4.2.1). Catalysed by purine-nucleoside phosphorylase: AWN65_05485.
NAD+ <=> NADP+. ATP + NAD+ <=> ADP + NADP+ (R00104, EC 2.7.1.23). Catalysed by NAD+ kinase: ppnK (AWN65_12230).
NAD+ <=> Nicotinamide. NAD+ + Histone N6-acetyl-L-lysine + H2O <=> Nicotinamide + Histone-L-lysine + O-Acetyl-ADP-ribose + H+ (R10633, EC 2.3.1.286). Catalysed by NAD-dependent protein deacetylase/lipoamidase: AWN65_04180.
NAD+ <=> Nicotinamide. NAD+ + Protein N6-acetyl-L-lysine + H2O <=> Nicotinamide + Protein lysine + O-Acetyl-ADP-ribose + H+ (R10634, EC 2.3.1.286). Catalysed by NAD-dependent protein deacetylase/lipoamidase: AWN65_04180.
dGDP <=> dGTP. dGTP + Pyruvate <=> dGDP + Phosphoenolpyruvate (R01858, EC 2.7.1.40). Catalysed by pyruvate kinase: AWN65_01235.
dGDP <=> dGMP. ATP + dGMP <=> ADP + dGDP (R02090, EC 2.7.4.8). Catalysed by guanylate kinase: AWN65_00815.
dCDP <=> dCMP. ATP + dCMP <=> ADP + dCDP (R01665, EC 2.7.4.25). Catalysed by CMP/dCMP kinase: AWN65_07355.
4-Methyl-2-oxopentanoate <=> L-Leucine. L-Leucine + H2O + NAD+ <=> 4-Methyl-2-oxopentanoate + Ammonia + NADH + H+ (R01088, EC 1.4.1.9). Catalysed by leucine dehydrogenase: AWN65_07105.
Links Enzyme N6-(lipoyl)lysine + 4-Methyl-2-oxopentanoate and [Dihydrolipoyllysine-residue (2-methylpropanoyl)transferase] S-(3-methylbutanoyl)dihydrolipoyllysine. 4-Methyl-2-oxopentanoate + Enzyme N6-(lipoyl)lysine <=> [Dihydrolipoyllysine-residue (2-methylpropanoyl)transferase] S-(3-methylbutanoyl)dihydrolipoyllysine + CO2 (R01702, EC 1.2.4.4). Catalysed by 2-oxoisovalerate dehydrogenase E1 component: AWN65_05325.
L-Alanine <=> Pyruvate. L-Alanine + NAD+ + H2O <=> Pyruvate + Ammonia + NADH + H+ (R00396, EC 1.4.1.1). Catalysed by alanine dehydrogenase: AWN65_07390.
L-Alanine <=> D-Alanine (R00401, EC 5.1.1.1). Catalysed by Alr-MurF fusion protein: AWN65_06215.
Indole <=> L-Tryptophan. L-Serine + Indole <=> L-Tryptophan + H2O (R00674, EC 4.2.1.20). Catalysed by tryptophan synthase alpha chain: AWN65_05860; tryptophan synthase beta chain: AWN65_05855.
Pyridoxal phosphate <=> Pyridoxamine phosphate. Pyridoxamine phosphate + H2O + Oxygen <=> Pyridoxal phosphate + Ammonia + Hydrogen peroxide (R00277, EC 1.4.3.5). Catalysed by pyridoxamine 5'-phosphate oxidase: AWN65_07295.
O-Phospho-L-serine <=> L-Cysteine. O-Phospho-L-serine + Hydrogen sulfide <=> L-Cysteine + Orthophosphate (R07274, EC 2.5.1.47). Catalysed by cysteine synthase: AWN65_11600.
Thymidine <=> dTMP. ATP + Thymidine <=> ADP + dTMP (R01567, EC 2.7.1.21). Catalysed by thymidine kinase: AWN65_06220.
dTTP <=> dTMP. dTTP + H2O <=> dTMP + Diphosphate (R11323, EC 3.6.1.-). Catalysed by nucleoside triphosphate pyrophosphatase: AWN65_02690.
Thymidine <=> dTMP. dTMP + H2O <=> Thymidine + Orthophosphate (R01569, EC 3.1.3.5). Catalysed by 5'-nucleotidase: AWN65_03425; 5'/3'-nucleotidase: AWN65_11940.
7,8-Diaminononanoate <=> 8-Amino-7-(carboxyamino)nonanoate. 7,8-Diaminononanoate + CO2 <=> 8-Amino-7-(carboxyamino)nonanoate (R12933, EC 6.3.3.3). Catalysed by dethiobiotin synthetase: AWN65_01220.
3-Hydroxypimeloyl-CoA <=> 3-Oxopimeloyl-CoA. 3-Hydroxypimeloyl-CoA + NAD+ <=> 3-Oxopimeloyl-CoA + NADH + H+ (R05305, EC 1.1.1.35). Catalysed by 3-hydroxyacyl-CoA dehydrogenase: AWN65_04135.
3-Oxopimeloyl-CoA <=> Glutaryl-CoA. 3-Oxopimeloyl-CoA + CoA <=> Glutaryl-CoA + Acetyl-CoA (R05586, EC 2.3.1.16). Catalysed by acetyl-CoA acyltransferase: AWN65_04130.
Biotin <=> Biotinyl-5'-AMP. ATP + Biotin <=> Diphosphate + Biotinyl-5'-AMP (R01074, EC 6.3.4.15). Catalysed by BirA family transcriptional regulator, biotin operon repressor / biotin---[acetyl-CoA-carboxylase] ligase: AWN65_05045.
Biotinyl-5'-AMP <=> Holo-[carboxylase]. Biotinyl-5'-AMP + Apo-[carboxylase] <=> AMP + Holo-[carboxylase] (R05145, EC 6.3.4.15). Catalysed by BirA family transcriptional regulator, biotin operon repressor / biotin---[acetyl-CoA-carboxylase] ligase: AWN65_05045.
HCO3- <=> CO2. HCO3- + H+ <=> CO2 + H2O (R10092, EC 4.2.1.1). Catalysed by carbonic anhydrase: AWN65_02950, AWN65_02955.
Tetrahydrobiopterin <=> 4a-Hydroxytetrahydrobiopterin. L-Phenylalanine + Tetrahydrobiopterin + Oxygen <=> L-Tyrosine + 4a-Hydroxytetrahydrobiopterin (R07211, EC 1.14.16.1). Catalysed by phenylalanine-4-hydroxylase: AWN65_09475.
Tetrahydrobiopterin <=> 7,8-Dihydrobiopterin. Tetrahydrobiopterin + NADP+ <=> 7,8-Dihydrobiopterin + NADPH + H+ (R11765, EC 1.5.1.3). Catalysed by dihydrofolate reductase: AWN65_11680.
L-2,4-Diaminobutanoate <=> 1,3-Diaminopropane. L-2,4-Diaminobutanoate <=> 1,3-Diaminopropane + CO2 (R07650, EC 4.1.1.86). Catalysed by L-2,4-diaminobutyrate decarboxylase: AWN65_10925.
Reduced FMN <=> Dimethylbenzimidazole. Reduced FMN + Oxygen <=> Dimethylbenzimidazole + D-Erythrose 4-phosphate + H2O (R09083, EC 1.13.11.79). Catalysed by 5,6-dimethylbenzimidazole synthase: AWN65_05220.
Molybdoenzyme molybdenum cofactor <=> Guanylyl molybdenum cofactor. Molybdoenzyme molybdenum cofactor + GTP <=> Guanylyl molybdenum cofactor + Diphosphate (R11581, EC 2.7.7.77). Catalysed by molybdenum cofactor guanylyltransferase: AWN65_05995.
Propanoate <=> Propanoyl-CoA. ATP + Propanoate + CoA <=> AMP + Diphosphate + Propanoyl-CoA (R00925, EC 6.2.1.1). Catalysed by acetyl-CoA synthetase: AWN65_04920.
D-Tagatose 6-phosphate <=> D-Tagatose 1,6-bisphosphate. D-Tagatose 6-phosphate + ATP <=> D-Tagatose 1,6-bisphosphate + ADP (R03236, EC 2.7.1.11). Catalysed by 6-phosphofructokinase 1: AWN65_04545.
D-Tagatose 6-phosphate <=> D-Tagatose 1,6-bisphosphate. CTP + D-Tagatose 6-phosphate <=> CDP + D-Tagatose 1,6-bisphosphate (R03237, EC 2.7.1.11). Catalysed by 6-phosphofructokinase 1: AWN65_04545.
D-Tagatose 6-phosphate <=> D-Tagatose 1,6-bisphosphate. UTP + D-Tagatose 6-phosphate <=> UDP + D-Tagatose 1,6-bisphosphate (R03238, EC 2.7.1.11). Catalysed by 6-phosphofructokinase 1: AWN65_04545.
D-Tagatose 6-phosphate <=> D-Tagatose 1,6-bisphosphate. ITP + D-Tagatose 6-phosphate <=> IDP + D-Tagatose 1,6-bisphosphate (R03239, EC 2.7.1.11). Catalysed by 6-phosphofructokinase 1: AWN65_04545.
4-Aminobutyraldehyde <=> 4-Aminobutanoate. 4-Aminobutyraldehyde + NADP+ + H2O <=> 4-Aminobutanoate + NADPH + H+ (R01986, EC 1.2.1.3). Catalysed by aldehyde dehydrogenase (NAD+): AWN65_06195.
4-Aminobutyraldehyde <=> 4-Aminobutanoate. 4-Aminobutyraldehyde + NAD+ + H2O <=> 4-Aminobutanoate + NADH + H+ (R02549, EC 1.2.1.3). Catalysed by aldehyde dehydrogenase (NAD+): AWN65_06195.
Putrescine <=> N-Acetylputrescine. Acetyl-CoA + Putrescine <=> CoA + N-Acetylputrescine (R01154, EC 2.3.1.57). Catalysed by diamine N-acetyltransferase: AWN65_09030.
L-Glutamate 5-semialdehyde <=> L-Glutamate. L-Glutamate 5-semialdehyde + NAD+ + H2O <=> L-Glutamate + NADH + H+ (R00245, EC 1.2.1.88). Catalysed by 1-pyrroline-5-carboxylate dehydrogenase: AWN65_01770.
3'-Phosphoadenylyl sulfate <=> Adenylyl sulfate. 3'-Phosphoadenylyl sulfate + H2O <=> Adenylyl sulfate + Orthophosphate (R00508, EC 3.1.3.7). Catalysed by bifunctional oligoribonuclease and PAP phosphatase NrnA: AWN65_06420.
sn-Glycerol 3-phosphate <=> Glycerone phosphate. sn-Glycerol 3-phosphate + NAD+ <=> Glycerone phosphate + NADH + H+ (R00842, EC 1.1.1.94). Catalysed by glycerol-3-phosphate dehydrogenase (NAD(P)+): AWN65_00935.
sn-Glycerol 3-phosphate <=> Glycerone phosphate. sn-Glycerol 3-phosphate + NADP+ <=> Glycerone phosphate + NADPH + H+ (R00844, EC 1.1.1.94). Catalysed by glycerol-3-phosphate dehydrogenase (NAD(P)+): AWN65_00935.
sn-Glycerol 3-phosphate <=> Glycerol. ATP + Glycerol <=> ADP + sn-Glycerol 3-phosphate (R00847, EC 2.7.1.30). Catalysed by glycerol kinase: glpK (AWN65_07270).
sn-Glycerol 3-phosphate <=> Glycerone phosphate. sn-Glycerol 3-phosphate + FAD <=> Glycerone phosphate + FADH2 (R00848, EC 1.1.5.3). Catalysed by glycerol-3-phosphate dehydrogenase: AWN65_07265.
1,2-Diacyl-sn-glycerol <=> Phosphatidate. ATP + 1,2-Diacyl-sn-glycerol <=> ADP + Phosphatidate (R02240, EC 2.7.1.107). Catalysed by diacylglycerol kinase (ATP): AWN65_04015.
N-Acetyl-D-glucosamine 6-phosphate <=> N-Acetylmuramic acid 6-phosphate. (R)-Lactate + N-Acetyl-D-glucosamine 6-phosphate <=> N-Acetylmuramic acid 6-phosphate + H2O (R08555, EC 4.2.1.126). Catalysed by N-acetylmuramic acid 6-phosphate etherase: AWN65_03600.
1-Aminocyclopropane-1-carboxylate <=> 2-Oxobutanoate. 1-Aminocyclopropane-1-carboxylate + H2O <=> 2-Oxobutanoate + Ammonia (R00997, EC 3.5.99.7). Catalysed by 1-aminocyclopropane-1-carboxylate deaminase: AWN65_09440.
D-Glucose 6-phosphate <=> D-Fructose 6-phosphate (R00771, EC 5.3.1.9). Catalysed by glucose-6-phosphate isomerase: pgi.
Glutathione <=> Cys-Gly. Glutathione + H2O <=> Cys-Gly + L-Glutamate (R00494, EC 3.4.19.13). Catalysed by gamma-glutamyltranspeptidase / glutathione hydrolase: AWN65_07885.
Cys-Gly <=> Glycine + L-Cysteine. Cys-Gly + H2O <=> L-Cysteine + Glycine (R00899, EC 3.4.11.2, 3.4.13.-). Catalysed by aminopeptidase N: AWN65_05270; dipeptidase D: AWN65_05320.
Glutathione <=> (5-L-Glutamyl)-L-amino acid. Glutathione + L-Amino acid <=> Cys-Gly + (5-L-Glutamyl)-L-amino acid (R01262, EC 2.3.2.2). Catalysed by gamma-glutamyltranspeptidase / glutathione hydrolase: AWN65_07885.
R-S-Glutathione <=> R-S-Cysteinylglycine. R-S-Glutathione + H2O <=> R-S-Cysteinylglycine + L-Glutamate (R03916, EC 2.3.2.2). Catalysed by gamma-glutamyltranspeptidase / glutathione hydrolase: AWN65_07885.
R-S-Cysteinylglycine <=> S-Substituted L-cysteine. R-S-Cysteinylglycine + H2O <=> S-Substituted L-cysteine + Glycine (R04951, EC 3.4.11.2, 3.4.13.-). Catalysed by aminopeptidase N: AWN65_05270; dipeptidase D: AWN65_05320.
Glutathione disulfide <=> Glutathione. Hydrogen peroxide + 2 Glutathione <=> Glutathione disulfide + 2 H2O (R00274, EC 1.11.1.9). Catalysed by glutathione peroxidase: AWN65_02720, AWN65_02725.
Nitroalkane <=> Nitrite. Ethylnitronate + Oxygen + Reduced FMN <=> Acetaldehyde + Nitrite + FMN + H2O (R00025, EC 1.13.12.16). Catalysed by nitronate monooxygenase: AWN65_02175.
L-Asparagine <=> L-Aspartate. L-Asparagine + H2O <=> L-Aspartate + Ammonia (R00485, EC 3.5.1.1). Catalysed by L-asparaginase: AWN65_01445.
L-Asparagine <=> L-Aspartate. ATP + L-Aspartate + L-Glutamine + H2O <=> AMP + Diphosphate + L-Asparagine + L-Glutamate (R00578, EC 6.3.5.4). Catalysed by asparagine synthase (glutamine-hydrolysing): asnB (AWN65_04255), AWN65_10470.
ITP <=> IMP. ITP + H2O <=> IMP + Diphosphate (R00720, EC 3.6.1.66). Catalysed by XTP/dITP diphosphohydrolase: AWN65_07440.
ITP <=> IDP. ATP + IDP <=> ADP + ITP (R00722, EC 2.7.4.6). Catalysed by nucleoside-diphosphate kinase: AWN65_03210.
Dolichyl phosphate D-mannose <=> GDP-mannose + Dolichyl phosphate. GDP-mannose + Dolichyl phosphate <=> GDP + Dolichyl phosphate D-mannose (R01009, EC 2.4.1.83). Catalysed by dolichol-phosphate mannosyltransferase: AWN65_01385.
Histamine <=> L-Histidine. L-Histidine <=> Histamine + CO2 (R01167, EC 4.1.1.22). Catalysed by histidine decarboxylase: AWN65_11245.
2-Oxosuccinamate <=> Oxaloacetate. 2-Oxosuccinamate + H2O <=> Oxaloacetate + Ammonia (R00348, EC 3.5.1.3). Catalysed by omega-amidase: AWN65_13815.
Cob(I)alamin <=> Cobamide coenzyme. ATP + Cob(I)alamin <=> Triphosphate + Cobamide coenzyme (R01492, EC 2.5.1.17). Catalysed by cob(I)alamin adenosyltransferase: AWN65_05255, AWN65_08100.
Deoxycytidine <=> dCMP. dCMP + H2O <=> Deoxycytidine + Orthophosphate (R01664, EC 3.1.3.5). Catalysed by 5'-nucleotidase: AWN65_03425; 5'/3'-nucleotidase: AWN65_11940.
Deoxycytidine <=> dCMP. ATP + Deoxycytidine <=> ADP + dCMP (R01666, EC 2.7.1.74). Catalysed by deoxyadenosine/deoxycytidine kinase: AWN65_11670.
Pyridoxal <=> Pyridoxamine. Pyridoxamine + H2O + Oxygen <=> Pyridoxal + Ammonia + Hydrogen peroxide (R01710, EC 1.4.3.5). Catalysed by pyridoxamine 5'-phosphate oxidase: AWN65_07295.
Pyridoxal <=> Pyridoxine. Pyridoxine + Oxygen <=> Pyridoxal + Hydrogen peroxide (R01711, EC 1.4.3.5). Catalysed by pyridoxamine 5'-phosphate oxidase: AWN65_07295.
O-Acetyl-L-homoserine <=> L-Homocysteine. O-Acetyl-L-homoserine + Thiosulfate + Thioredoxin + H+ <=> L-Homocysteine + Sulfite + Thioredoxin disulfide + Acetate (R02026). Catalysed by cystathionine gamma-synthase: AWN65_11650.
Imidazole-4-acetaldehyde <=> Imidazole-4-acetate. Imidazole-4-acetaldehyde + NAD+ + H2O <=> Imidazole-4-acetate + NADH + H+ (R04065, EC 1.2.1.3). Catalysed by aldehyde dehydrogenase (NAD+): AWN65_06195.
Nicotinamide-beta-riboside <=> Nicotinamide. Nicotinamide-beta-riboside + Orthophosphate <=> Nicotinamide + alpha-D-Ribose 1-phosphate (R02294, EC 2.4.2.1). Catalysed by purine-nucleoside phosphorylase: AWN65_05485.
Nicotinamide-beta-riboside <=> Nicotinamide D-ribonucleotide. Nicotinamide D-ribonucleotide + H2O <=> Nicotinamide-beta-riboside + Orthophosphate (R02323, EC 3.1.3.5). Catalysed by 5'-nucleotidase: AWN65_03425; 5'/3'-nucleotidase: AWN65_11940.
Nicotinamide D-ribonucleotide <=> NAD+. ATP + Nicotinamide D-ribonucleotide <=> Diphosphate + NAD+ (R00137, EC 2.7.7.18). Catalysed by nicotinate-nucleotide adenylyltransferase: AWN65_00825.
Nicotinamide D-ribonucleotide <=> Nicotinamide. Nicotinamide D-ribonucleotide + Diphosphate <=> Nicotinamide + 5-Phospho-alpha-D-ribose 1-diphosphate (R01271, EC 2.4.2.12). Catalysed by nicotinamide phosphoribosyltransferase: AWN65_00835.
Deoxycytidine <=> Deoxyuridine. Deoxycytidine + H2O <=> Deoxyuridine + Ammonia (R02485, EC 3.5.4.5). Catalysed by cytidine deaminase: AWN65_09860.
Deoxyuridine <=> dUMP. ATP + Deoxyuridine <=> ADP + dUMP (R02099, EC 2.7.1.21). Catalysed by thymidine kinase: AWN65_06220.
Deoxyuridine <=> dUMP. dUMP + H2O <=> Deoxyuridine + Orthophosphate (R02102, EC 3.1.3.5). Catalysed by 5'-nucleotidase: AWN65_03425; 5'/3'-nucleotidase: AWN65_11940.
Deoxyuridine <=> Uracil. Deoxyuridine + Orthophosphate <=> Uracil + 2-Deoxy-D-ribose 1-phosphate (R02484, EC 2.4.2.3, 2.4.2.1). Catalysed by uridine phosphorylase: AWN65_05340; purine-nucleoside phosphorylase: AWN65_05485.
beta-D-Fructose 6-phosphate <=> alpha-D-Glucose 6-phosphate. alpha-D-Glucose 6-phosphate <=> beta-D-Fructose 6-phosphate (R02740, EC 5.3.1.9). Catalysed by glucose-6-phosphate isomerase: pgi.
2-Deoxy-D-ribose 5-phosphate <=> D-Glyceraldehyde 3-phosphate. 2-Deoxy-D-ribose 5-phosphate <=> D-Glyceraldehyde 3-phosphate + Acetaldehyde (R01066, EC 4.1.2.4). Catalysed by deoxyribose-phosphate aldolase: AWN65_12450.
3-Oxoacyl-[acyl-carrier protein] <=> (3R)-3-Hydroxyacyl-[acyl-carrier protein]. (3R)-3-Hydroxyacyl-[acyl-carrier protein] + NADP+ <=> 3-Oxoacyl-[acyl-carrier protein] + NADPH + H+ (R02767, EC 1.1.1.100). Catalysed by 3-oxoacyl-[acyl-carrier protein] reductase: AWN65_03030, AWN65_05390.
(3R)-3-Hydroxyacyl-[acyl-carrier protein] <=> trans-2,3-Dehydroacyl-[acyl-carrier protein]. (3R)-3-Hydroxyacyl-[acyl-carrier protein] <=> trans-2,3-Dehydroacyl-[acyl-carrier protein] + H2O (R10208, EC 4.2.1.59). Catalysed by 3-hydroxyacyl-[acyl-carrier-protein] dehydratase: AWN65_03140; UDP-3-O-[3-hydroxymyristoyl] N-acetylglucosamine deacetylase / 3-hydroxyacyl-[acyl-carrier-protein] dehydratase: AWN65_07820.
UDP-N-acetylmuramoyl-L-alanine <=> UDP-N-acetylmuramoyl-L-alanyl-D-glutamate. ATP + UDP-N-acetylmuramoyl-L-alanine + D-Glutamate <=> ADP + Orthophosphate + UDP-N-acetylmuramoyl-L-alanyl-D-glutamate (R02783, EC 6.3.2.9). Catalysed by UDP-N-acetylmuramoylalanine--D-glutamate ligase: AWN65_11440.
UDP-N-acetylmuramoyl-L-alanyl-gamma-D-glutamyl-L-lysine <=> UDPMurNAc(oyl-L-Ala-D-gamma-Glu-L-Lys-D-Ala-D-Ala). ATP + UDP-N-acetylmuramoyl-L-alanyl-gamma-D-glutamyl-L-lysine + D-Alanyl-D-alanine <=> ADP + Orthophosphate + UDPMurNAc(oyl-L-Ala-D-gamma-Glu-L-Lys-D-Ala-D-Ala) (R04573, EC 6.3.2.10). Catalysed by Alr-MurF fusion protein: AWN65_06215; UDP-N-acetylmuramoyl-tripeptide--D-alanyl-D-alanine ligase: AWN65_09880.
UDPMurNAc(oyl-L-Ala-D-gamma-Glu-L-Lys-D-Ala-D-Ala) <=> MurAc(oyl-L-Ala-D-gamma-Glu-L-Lys-D-Ala-D-Ala)-diphospho-undecaprenol. UDPMurNAc(oyl-L-Ala-D-gamma-Glu-L-Lys-D-Ala-D-Ala) + di-trans,poly-cis-Undecaprenyl phosphate <=> UMP + MurAc(oyl-L-Ala-D-gamma-Glu-L-Lys-D-Ala-D-Ala)-diphospho-undecaprenol (R05629, EC 2.7.8.13). Catalysed by phospho-N-acetylmuramoyl-pentapeptide-transferase: AWN65_11445.
MurAc(oyl-L-Ala-D-gamma-Glu-L-Lys-D-Ala-D-Ala)-diphospho-undecaprenol <=> Undecaprenyl-diphospho-N-acetylmuramoyl-(N-acetylglucosamine)-L-alanyl-gamma-D-glutamyl-L-lysyl-D-alanyl-D-alanine. MurAc(oyl-L-Ala-D-gamma-Glu-L-Lys-D-Ala-D-Ala)-diphospho-undecaprenol + UDP-N-acetyl-alpha-D-glucosamine <=> Undecaprenyl-diphospho-N-acetylmuramoyl-(N-acetylglucosamine)-L-alanyl-gamma-D-glutamyl-L-lysyl-D-alanyl-D-alanine + UDP (R05662, EC 2.4.1.227). Catalysed by UDP-N-acetylglucosamine--N-acetylmuramyl-(pentapeptide) pyrophosphoryl-undecaprenol N-acetylglucosamine transferase: AWN65_11430.
XTP <=> Xanthosine 5'-phosphate. XTP + H2O <=> Xanthosine 5'-phosphate + Diphosphate (R02720, EC 3.6.1.66). Catalysed by XTP/dITP diphosphohydrolase: AWN65_07440.
Pantetheine <=> Pantetheine 4'-phosphate. ATP + Pantetheine <=> ADP + Pantetheine 4'-phosphate (R02971, EC 2.7.1.33). Catalysed by type III pantothenate kinase: AWN65_12035.
UDP-N-acetylmuramoyl-L-alanine <=> UDP-N-acetylmuramate. ATP + UDP-N-acetylmuramate + L-Alanine <=> ADP + Orthophosphate + UDP-N-acetylmuramoyl-L-alanine (R03193, EC 6.3.2.8). Catalysed by UDP-N-acetylmuramate--alanine ligase: AWN65_11425.
O-Acetyl-L-homoserine <=> L-Cystathionine. O-Acetyl-L-homoserine + L-Cysteine <=> L-Cystathionine + Acetate (R03217, EC 2.5.1.48). Catalysed by cystathionine gamma-synthase: AWN65_11650.
4-Trimethylammoniobutanal <=> 4-Trimethylammoniobutanoate. 4-Trimethylammoniobutanal + NAD+ + H2O <=> 4-Trimethylammoniobutanoate + NADH + H+ (R03283, EC 1.2.1.3). Catalysed by aldehyde dehydrogenase (NAD+): AWN65_06195.
3'-AMP <=> Adenosine. 3'-AMP + H2O <=> Adenosine + Orthophosphate (R01562, EC 3.1.3.6). Catalysed by 5'/3'-nucleotidase: AWN65_11940.
3'-UMP <=> Uridine. 3'-UMP + H2O <=> Uridine + Orthophosphate (R01877, EC 3.1.3.6). Catalysed by 5'/3'-nucleotidase: AWN65_11940.
Carbamate <=> Carbamoyl phosphate. ATP + Carbamate <=> ADP + Carbamoyl phosphate (R01395, EC 6.3.5.5). Catalysed by carbamoyl-phosphate synthase large subunit: AWN65_08770; carbamoyl-phosphate synthase small subunit: AWN65_10670.
D-Allose 6-phosphate <=> D-Allulose 6-phosphate (R09030, EC 5.3.1.6). Catalysed by ribose 5-phosphate isomerase B: AWN65_14255.
L-Selenocysteine <=> L-Alanine + Hydrogen selenide. L-Selenocysteine + Reduced acceptor <=> Hydrogen selenide + L-Alanine + Acceptor (R03599, EC 4.4.1.16). Catalysed by cysteine desulfurase / selenocysteine lyase: AWN65_01190.
Glutaminyl-tRNA <=> L-Glutamine. ATP + L-Glutamine + tRNA(Gln) <=> AMP + Diphosphate + Glutaminyl-tRNA (R03652, EC 6.1.1.18). Catalysed by glutaminyl-tRNA synthetase: AWN65_14210.
3'-CMP <=> Cytidine. 3'-CMP + H2O <=> Cytidine + Orthophosphate (R02370, EC 3.1.3.6). Catalysed by 5'/3'-nucleotidase: AWN65_11940.
5-Hydroxyindoleacetaldehyde <=> 5-Hydroxyindoleacetate. 5-Hydroxyindoleacetaldehyde + NAD+ + H2O <=> 5-Hydroxyindoleacetate + H+ + NADH (R04903, EC 1.2.1.3). Catalysed by aldehyde dehydrogenase (NAD+): AWN65_06195.
Se-Methyl-L-selenocysteine <=> Methaneselenol. Se-Methyl-L-selenocysteine + H2O <=> Pyruvate + Ammonia + Methaneselenol (R09366, EC 4.4.1.1). Catalysed by cystathionine gamma-lyase: AWN65_01060.
L-Selenocysteine <=> L-Selenocystathionine. O-Phosphorylhomoserine + L-Selenocysteine <=> L-Selenocystathionine + Orthophosphate (R04944, EC 2.5.1.48). Catalysed by cystathionine gamma-synthase: AWN65_11650.
L-Selenocystathionine <=> Selenohomocysteine. L-Selenocystathionine + H2O <=> Selenohomocysteine + Ammonia + Pyruvate (R04941, EC 4.4.1.13). Catalysed by cysteine-S-conjugate beta-lyase: AWN65_11655.
Selenohomocysteine <=> L-Selenomethionine. Selenohomocysteine + 5-Methyltetrahydropteroyltri-L-glutamate <=> L-Selenomethionine + Tetrahydropteroyltri-L-glutamate (R09365, EC 2.1.1.13). Catalysed by 5-methyltetrahydrofolate--homocysteine methyltransferase: AWN65_11550.
L-Selenomethionine <=> Methaneselenol. L-Selenomethionine + H2O <=> Methaneselenol + Ammonia + 2-Oxobutanoate (R04770, EC 4.4.1.1). Catalysed by cystathionine gamma-lyase: AWN65_01060.
L-Selenomethionine <=> Selenomethionyl-tRNA(Met). ATP + L-Selenomethionine + tRNA(Met) <=> AMP + Diphosphate + Selenomethionyl-tRNA(Met) (R04773, EC 6.1.1.10). Catalysed by methionyl-tRNA synthetase: AWN65_00235.
L-Selenocysteine <=> L-Selenocystathionine. O-Succinyl-L-homoserine + L-Selenocysteine <=> L-Selenocystathionine + Succinate (R04946, EC 2.5.1.48). Catalysed by cystathionine gamma-synthase: AWN65_11650.
Guanosine 3'-phosphate <=> Guanosine. Guanosine 3'-phosphate + H2O <=> Guanosine + Orthophosphate (R02148, EC 3.1.3.6). Catalysed by 5'/3'-nucleotidase: AWN65_11940.
trans-3-Chloroacrylic acid <=> trans-3-Chloroallyl aldehyde. trans-3-Chloroallyl aldehyde + H2O <=> trans-3-Chloroacrylic acid + 2 H+ (R05237, EC 1.2.1.3). Catalysed by aldehyde dehydrogenase (NAD+): AWN65_06195.
cis-3-Chloroacrylic acid <=> cis-3-Chloroallyl aldehyde. cis-3-Chloroallyl aldehyde + H2O <=> cis-3-Chloroacrylic acid + 2 H+ (R05238, EC 1.2.1.3). Catalysed by aldehyde dehydrogenase (NAD+): AWN65_06195.
Chloroacetic acid <=> Chloroacetaldehyde. Chloroacetaldehyde + NAD+ + H2O <=> Chloroacetic acid + NADH + H+ (R05286, EC 1.2.1.3). Catalysed by aldehyde dehydrogenase (NAD+): AWN65_06195.
L-Allothreonine <=> Glycine. L-Allothreonine <=> Glycine + Acetaldehyde (R06171, EC 4.1.2.48). Catalysed by threonine aldolase: AWN65_06480.
(S)-2-Aminobutanoate <=> 2-Oxobutanoate. (S)-2-Aminobutanoate + 2-Oxoglutarate <=> 2-Oxobutanoate + L-Glutamate (R10991, EC 2.6.1.42). Catalysed by branched-chain amino acid aminotransferase: AWN65_07185, AWN65_08895, AWN65_09750.
H. pylori KDO2-lipid IVA <=> Stearoyl-KDO2-lipid IVA. Octadecanoyl-[acyl-carrier protein] + H. pylori KDO2-lipid IVA <=> Stearoyl-KDO2-lipid IVA + Acyl-carrier protein (R12193, EC 2.3.1.-). Catalysed by Kdo2-lipid IVA lauroyltransferase/acyltransferase: AWN65_05315.
Acyl-[acyl-carrier protein] + Malonyl-[acyl-carrier protein] <=> 3-Oxoacyl-[acyl-carrier protein] + CO2 + Acyl-carrier protein (R02768, EC 2.3.1.179, 2.3.1.41). Catalysed by 3-oxoacyl-[acyl-carrier-protein] synthase I: AWN65_03035, AWN65_03095; 3-oxoacyl-[acyl-carrier-protein] synthase II: AWN65_01130, AWN65_03110.

Other genes on the map:
AWN65_06815: cytochrome C oxidase subunit III [K00406]
AWN65_06820: cytochrome C oxidase subunit IV [K00407]
AWN65_00425: ATP synthase F0 subunit A [K02108]
AWN65_00435: ATP F0F1 synthase subunit B [K02109]
AWN65_00430: ATP synthase subunit C [K02110]
AWN65_00445: ATP synthase subunit alpha [K02111; EC 7.1.2.2, 7.2.2.1]
AWN65_00715: ATP synthase subunit beta [K02112; EC 7.1.2.2, 7.2.2.1]
AWN65_00440: ATP synthase subunit delta [K02113]
AWN65_00720: ATP synthase subunit delta [K02114]
AWN65_00450: ATP F0F1 synthase subunit gamma [K02115]
AWN65_01645: cytochrome c oxidase subunit I [K02274; EC 7.1.1.9]
AWN65_01640: cytochrome C oxidase subunit II [K02275; EC 7.1.1.9]
AWN65_12330: cytochrome oxidase subunit III [K02276; EC 7.1.1.9]
AWN65_12335: cytochrome oxidase subunit III [K02276; EC 7.1.1.9]
AWN65_11455: penicillin-binding protein [K03587; EC 3.4.16.4]
AWN65_13975: monofunctional biosynthetic peptidoglycan transglycosylase [K03814; EC 2.4.99.28]
AWN65_07505: NADH dehydrogenase [K03885; EC 1.6.5.9]
AWN65_00105: penicillin-binding protein [K05366; EC 2.4.99.28, 3.4.16.4]
AWN65_11100: penicillin-binding protein 1C [K05367; EC 2.4.99.28]
AWN65_11865: penicillin-binding protein [K05515; EC 3.4.16.4]
AWN65_13325: cytochrome C552 [K08738]
AWN65_06825: cytochrome C oxidase Cbb3 [K15862; EC 7.1.1.9]

This pathway is Metabolic pathways - Flavobacterium covae.
KEGG pathway fcv01100

Modules complete in this genome:
Valine/isoleucine biosynthesis, pyruvate => valine / 2-oxobutanoate => isoleucine (M00019)
Cysteine biosynthesis, serine => cysteine (M00021)
Tryptophan biosynthesis, chorismate => tryptophan (M00023)
C10-C20 isoprenoid biosynthesis, bacteria (M00364)
Methionine degradation (M00035)
De novo purine biosynthesis, PRPP + glutamine => IMP (M00048)
Adenine ribonucleotide biosynthesis, IMP => ADP,ATP (M00049)
Guanine ribonucleotide biosynthesis, IMP => GDP,GTP (M00050)
Pyrimidine ribonucleotide biosynthesis, UMP => UDP/UTP,CDP/CTP (M00052)
Cytochrome c oxidase, cbb3-type (M00156)
Deoxyribonucleotide biosynthesis, ADP/GDP/CDP/UDP => dATP/dGTP/dCTP/dUTP (M00053)
beta-Oxidation, acyl-CoA synthesis (M00086)
CMP-KDO biosynthesis, ribulose-5P => CMP-KDO (M00063)
Cysteine biosynthesis, homocysteine + serine => cysteine (M00338)
Histidine degradation, histidine => N-formiminoglutamate => glutamate (M00045)
NADH:quinone oxidoreductase, prokaryotes (M00144)
Citrate cycle, first carbon oxidation, oxaloacetate => 2-oxoglutarate (M00010)
Citrate cycle, second carbon oxidation, 2-oxoglutarate => oxaloacetate (M00011)
Glycolysis, core module involving three-carbon compounds (M00002)
Gluconeogenesis, oxaloacetate => fructose-6P (M00003)
PRPP biosynthesis, ribose-5P => PRPP (M00005)
NAD biosynthesis, aspartate => quinolinate => NAD (M00115)
Pentose phosphate pathway, non-oxidative phase, fructose-6P => ribose-5P (M00007)
Citrate cycle (TCA cycle, Krebs cycle) (M00009)
Coenzyme A biosynthesis, pantothenate => CoA (M00120)
Heme biosynthesis, plants and bacteria, glutamate => heme (M00121)
Cobalamin biosynthesis, cobyrinate a,c-diamide => cobalamin (M00122)
Biotin biosynthesis, pimeloyl-ACP/CoA => biotin (M00123)
Lycopene biosynthesis, geranylgeranyl-PP => lycopene (M00097)
Cytochrome c oxidase, prokaryotes (M00155)
Glycine cleavage system (M00621)
Isoleucine biosynthesis, threonine => 2-oxobutanoate => isoleucine (M00570)
F-type ATPase, prokaryotes and chloroplasts (M00157)
Leucine biosynthesis, 2-oxoisovalerate => 2-oxoisocaproate (M00432)
Fatty acid biosynthesis, initiation (M00082)
Fatty acid biosynthesis, elongation (M00083)
Pyruvate oxidation, pyruvate => acetyl-CoA (M00307)
Phosphatidylethanolamine (PE) biosynthesis, PA => PS => PE (M00093)
Siroheme biosynthesis, glutamyl-tRNA => siroheme (M00846)
dTDP-L-Rha biosynthesis, Glc-1P => dTDP-L-Rha (M00793)
Lipoic acid biosynthesis, plants and bacteria, octanoyl-ACP => dihydrolipoyl-E2/H (M00881)
Proline degradation, proline => glutamate (M00970)
Proline metabolism (M00972)
UDP-GalNAcA biosynthesis, UDP-GlcNAc => UDP-GalNAcA (M01036)
GDP-Man biosynthesis, Fru-6P => GDP-Man (M01000)
